Cardiolipin Biosynthesis CL(i-13:0/i-24:0/i-18:0/a-13:0) (SMP0060718, PW061668)

Organism: Homo sapiens
Category: Disease

Summary:
Cardiolipin (CL) is an important component of the inner mitochondrial membrane where it constitutes about 20% of the total lipid composition. It is essential for the optimal function of numerous enzymes that are involved in mitochondrial energy metabolism. (Wikipedia) Cardiolipin biosynthesis occurs mainly in the mitochondria, but there also exists an alternative synthesis route for CDP-diacylglycerol that takes place in the endoplasmic reticulum. This second route may supplement this pathway. All membrane-localized enzymes are coloured dark green in the image. First, dihydroxyacetone phosphate (or glycerone phosphate) from glycolysis is used by the cytosolic enzyme glycerol-3-phosphate dehydrogenase [NAD(+)] to synthesize sn-glycerol 3-phosphate. Second, the mitochondrial outer membrane enzyme glycerol-3-phosphate acyltransferase esterifies an acyl-group to the sn-1 position of sn-glycerol 3-phosphate to form 1-acyl-sn-glycerol 3-phosphate (lysophosphatidic acid or LPA). Third, the enzyme 1-acyl-sn-glycerol-3-phosphate acyltransferase converts LPA into phosphatidic acid (PA or 1,2-diacyl-sn-glycerol 3-phosphate) by esterifying an acyl-group to the sn-2 position of the glycerol backbone. PA is then transferred to the inner mitochondrial membrane to continue cardiolipin synthesis. Fourth, magnesium-dependent phosphatidate cytidylyltransferase catalyzes the conversion of PA into CDP-diacylglycerol. Fifth, CDP-diacylglycerol--glycerol-3-phosphate 3-phosphatidyltransferase synthesizes phosphatidylglycerophosphate (PGP). Sixth, phosphatidylglycerophosphatase and protein-tyrosine phosphatase dephosphorylates PGP to form phosphatidylglycerol (PG). Last, cardiolipin synthase catalyzes the synthesis of cardiolipin by transferring a phosphatidyl group from a second CDP-diacylglycerol to PG. It requires a divalent metal cation cofactor. Newly synthesized cardiolipins undergo remodeling, a process carried out by the enzyme tafazzin. A mutated tafazzin gene disrupts this post-synthetic remodeling and causes Barth syndrome (BTHS), an X-linked human disease (PMID: 16973164). BTHS patients seem to lack acyl specificity and consequently, many potential cardiolipin species can exist (PMID: 16226238).

Reactions:
1. NADH + Dihydroxyacetone phosphate + Hydrogen Ion => NAD + Glycerol 3-phosphate; catalyst: Glycerol-3-phosphate dehydrogenase [NAD(+)], cytoplasmic (GPD1)
2. Isotridecanoyl-CoA + Glycerol 3-phosphate => Coenzyme A + LPA(i-13:0/0:0); catalyst: Glycerol-3-phosphate acyltransferase 1, mitochondrial (GPAM)
3. Isotetracosanoyl-CoA + LPA(i-13:0/0:0) => Coenzyme A + PA(i-13:0/i-24:0); catalyst: 1-acyl-sn-glycerol-3-phosphate acyltransferase epsilon (AGPAT5)
4. Cytidine triphosphate + PA(i-13:0/i-24:0) => CDP-DG(i-13:0/i-24:0) + Pyrophosphate; catalyst: Phosphatidate cytidylyltransferase 2 (CDS2); EC 2.7.7.41
5. CDP-DG(i-13:0/i-24:0) + Glycerol 3-phosphate => Cytidine monophosphate + PGP(i-13:0/i-24:0); catalyst: CDP-diacylglycerol--glycerol-3-phosphate 3-phosphatidyltransferase, mitochondrial (PGS1); EC 2.7.8.5
6. Water + PGP(i-13:0/i-24:0) => PG(i-13:0/i-24:0) + Phosphate; catalyst: Phosphatidylglycerophosphatase and protein-tyrosine phosphatase 1 (PTPMT1)
7. CDP-DG(i-18:0/a-13:0) + PG(i-13:0/i-24:0) => Cytidine monophosphate + CL(i-13:0/i-24:0/i-18:0/a-13:0); catalyst: Cardiolipin synthase (CRLS1)

Linked pathways:
Glycolysis via Dihydroxyacetone phosphate

Proteins:
Phosphatidate cytidylyltransferase 2 (CDS2, O95674); Cardiolipin synthase (CRLS1, Q9UJA2); CDP-diacylglycerol--glycerol-3-phosphate 3-phosphatidyltransferase, mitochondrial (PGS1, Q32NB8); Glycerol-3-phosphate acyltransferase 1, mitochondrial (GPAM, Q9HCL2); Glycerol-3-phosphate dehydrogenase [NAD(+)], cytoplasmic (GPD1, P21695); Phosphatidylglycerophosphatase and protein-tyrosine phosphatase 1 (PTPMT1, Q8WUK0); 1-acyl-sn-glycerol-3-phosphate acyltransferase epsilon (AGPAT5, Q9NUQ2)

Metabolites:
CDP-DG(i-13:0/i-24:0); CDP-DG(i-18:0/a-13:0); CL(i-13:0/i-24:0/i-18:0/a-13:0); Coenzyme A; Cytidine monophosphate; Cytidine triphosphate; Dihydroxyacetone phosphate; Glycerol 3-phosphate; Hydrogen Ion; Isotetracosanoyl-CoA; Isotridecanoyl-CoA; LPA(i-13:0/0:0); NAD; NADH; PA(i-13:0/i-24:0); PG(i-13:0/i-24:0); PGP(i-13:0/i-24:0); Phosphate; Pyrophosphate; Water

References:
PMID 16678169, PMID 21173190, PMID 22409430, PMID 18238778, PMID 16460752, PMID 24549054, PMID 7772607, PMID 14702039, PMID 17974005